Pathway: Metabolic pathways - Drosophila yakuba (part 4 of 10)
KEGG pathway dya01100
Organism: Drosophila yakuba (Eukaryotes > Animals > Insects > Diptera)
Projected from a reference pathway through KEGG orthologs, so not all of it need apply to this organism.

Serine biosynthesis, glycerate-3P => serine (module M00020, complete in this genome):
Step 2: 3-Phosphonooxypyruvate <=> O-Phospho-L-serine. O-Phospho-L-serine + 2-Oxoglutarate <=> 3-Phosphonooxypyruvate + L-Glutamate (R04173, EC 2.6.1.52). Catalysed by phosphoserine aminotransferase: Dyak_GE23844.
Step 3: O-Phospho-L-serine <=> L-Serine. O-Phospho-L-serine + H2O <=> L-Serine + Orthophosphate (R00582, EC 3.1.3.3). Catalysed by phosphoserine phosphatase: Dyak_GE20838.

GABA (gamma-Aminobutyrate) shunt (module M00027, complete in this genome):
Step 1: L-Glutamate <=> 4-Aminobutanoate. L-Glutamate <=> 4-Aminobutanoate + CO2 (R00261, EC 4.1.1.15). Catalysed by glutamate decarboxylase: Dyak_GE20651.
Step 2: 4-Aminobutanoate <=> Succinate semialdehyde. 4-Aminobutanoate + 2-Oxoglutarate <=> Succinate semialdehyde + L-Glutamate (R01648, EC 2.6.1.19). Catalysed by 4-aminobutyrate aminotransferase / (S)-3-amino-2-methylpropionate transaminase: Dyak_GE22444.
Step 3: Succinate semialdehyde <=> Succinate. Succinate semialdehyde + NAD+ + H2O <=> Succinate + NADH + H+ (R00713, EC 1.2.1.24). Catalysed by succinate-semialdehyde dehydrogenase: Dyak_GE10681.

C10-C20 isoprenoid biosynthesis, non-plant eukaryotes (module M00367, complete in this genome):
Step 1: Dimethylallyl diphosphate + Isopentenyl diphosphate <=> Geranyl diphosphate. Dimethylallyl diphosphate + Isopentenyl diphosphate <=> Diphosphate + Geranyl diphosphate (R01658, EC 2.5.1.1). Catalysed by farnesyl diphosphate synthase: Dyak_GE13024; geranylgeranyl diphosphate synthase, type III: Dyak_GE21608.
Step 2: Geranyl diphosphate + Isopentenyl diphosphate <=> trans,trans-Farnesyl diphosphate. Geranyl diphosphate + Isopentenyl diphosphate <=> Diphosphate + trans,trans-Farnesyl diphosphate (R02003, EC 2.5.1.10). Catalysed by farnesyl diphosphate synthase: Dyak_GE13024; geranylgeranyl diphosphate synthase, type III: Dyak_GE21608.
Step 3: trans,trans-Farnesyl diphosphate + Isopentenyl diphosphate <=> Geranylgeranyl diphosphate. trans,trans-Farnesyl diphosphate + Isopentenyl diphosphate <=> Diphosphate + Geranylgeranyl diphosphate (R02061, EC 2.5.1.29). Catalysed by geranylgeranyl diphosphate synthase, type III: Dyak_GE21608.

Methionine degradation (module M00035, complete in this genome):
Step 1: L-Methionine <=> S-Adenosyl-L-methionine. Reaction R00177 (Dyak_GE16582), as in step 1 of module M00034.
Step 2: S-Adenosyl-L-methionine <=> S-Adenosyl-L-homocysteine. Reaction R04858. No gene is listed for this step.
Step 3: S-Adenosyl-L-homocysteine <=> L-Homocysteine. S-Adenosyl-L-homocysteine + H2O <=> Adenosine + L-Homocysteine (R00192, EC 3.13.2.1). Catalysed by adenosylhomocysteinase: Dyak_GE17184, Dyak_GE21691, Dyak_GE26121.
Step 4: L-Serine + L-Homocysteine <=> L-Cystathionine. L-Serine + L-Homocysteine <=> L-Cystathionine + H2O (R01290, EC 4.2.1.22). Catalysed by cystathionine beta-synthase: Dyak_GE17904.

Glycosaminoglycan biosynthesis, chondroitin sulfate backbone (module M00058, complete in this genome):
Step 1: (Gal)2 (GlcA)1 (Xyl)1 (Ser)1 <=> (Gal)2 (GalNAc)1 (GlcA)1 (Xyl)1 (Ser)1. UDP-N-acetyl-D-galactosamine + G00157 <=> UDP + G00158 (R05929, EC 2.4.1.174). Catalysed by chondroitin sulfate N-acetylgalactosaminyltransferase 1/2: Dyak_GE19348.
Step 2: (Gal)2 (GalNAc)1 (GlcA)1 (Xyl)1 (Ser)1 <=> (Gal)2 (GalNAc)1 (GlcA)2 (Xyl)1 (Ser)1. UDP-D-glucuronate + G00158 <=> UDP + G00159 (R05931, EC 2.4.1.226). Catalysed by chondroitin polymerizing factor: Dyak_GE16179; chondroitin sulfate synthase: Dyak_GE16036.
Step 3: (Gal)2 (GalNAc)1 (GlcA)2 (Xyl)1 (Ser)1 <=> (Gal)2 (GalNAc)2 (GlcA)2 (Xyl)1 (Ser)1. UDP-N-acetyl-D-galactosamine + G00159 <=> UDP + G00160 (R05932, EC 2.4.1.175). Catalysed by chondroitin polymerizing factor: Dyak_GE16179; chondroitin sulfate synthase: Dyak_GE16036.

Glycosaminoglycan biosynthesis, heparan sulfate backbone (module M00059, complete in this genome):
Step 1: (Gal)2 (GlcA)1 (Xyl)1 (Ser)1 <=> (Gal)2 (GlcA)1 (GlcNAc)1 (Xyl)1 (Ser)1. UDP-N-acetyl-D-glucosamine + G00157 <=> UDP + G00162 (R05930, EC 2.4.1.223). Catalysed by alpha-1,4-N-acetylglucosaminyltransferase EXTL3: Dyak_GE12019.
Step 2: (Gal)2 (GlcA)1 (GlcNAc)1 (Xyl)1 (Ser)1 <=> (Gal)2 (GlcA)2 (GlcNAc)1 (Xyl)1 (Ser)1. UDP-D-glucuronate + G00162 <=> UDP + G00163 (R05935, EC 2.4.1.225). Catalysed by glucuronyl/N-acetylglucosaminyl transferase EXT1: Dyak_GE13596; glucuronyl/N-acetylglucosaminyl transferase EXT2: Dyak_GE14097.
Step 3: (Gal)2 (GlcA)2 (GlcNAc)1 (Xyl)1 (Ser)1 <=> (Gal)2 (GlcA)2 (GlcNAc)2 (Xyl)1 (Ser)1. UDP-N-acetyl-D-glucosamine + G00163 <=> UDP + G00164 (R05936, EC 2.4.1.224). Catalysed by alpha-1,4-N-acetylglucosaminyltransferase EXTL3: Dyak_GE12019.

Proline biosynthesis, glutamate => proline (module M00015, complete in this genome):
Step 1: L-Glutamate <=> L-Glutamyl 5-phosphate. ATP + L-Glutamate <=> ADP + L-Glutamyl 5-phosphate (R00239, EC 2.7.2.11). Catalysed by delta-1-pyrroline-5-carboxylate synthetase: Dyak_GE22600, Dyak_GE23278.
Step 2: L-Glutamyl 5-phosphate <=> L-Glutamate 5-semialdehyde. L-Glutamate 5-semialdehyde + Orthophosphate + NADP+ <=> L-Glutamyl 5-phosphate + NADPH + H+ (R03313, EC 1.2.1.41). Catalysed by delta-1-pyrroline-5-carboxylate synthetase: Dyak_GE22600, Dyak_GE23278.
Step 3: L-Glutamate 5-semialdehyde <=> (S)-1-Pyrroline-5-carboxylate. L-Glutamate 5-semialdehyde <=> (S)-1-Pyrroline-5-carboxylate + H2O (R03314). Non-enzymatic.
Step 4: (S)-1-Pyrroline-5-carboxylate <=> L-Proline. Reaction R01251 (Dyak_GE25476, Dyak_GE25577), as in step 3 of module M00972.

Acylglycerol degradation (module M00098, complete in this genome):
Step 1: Triacylglycerol <=> 1,2-Diacyl-sn-glycerol. Triacylglycerol + H2O <=> 1,2-Diacyl-sn-glycerol + Fatty acid (R02250, EC 3.1.1.3). Catalysed by pancreatic triacylglycerol lipase: Dyak_GE17570, Dyak_GE18762, Dyak_GE27318; pancreatic lipase-related protein 2: Dyak_GE17652; gastric triacylglycerol lipase: Dyak_GE19683, Dyak_GE24500.
Step 2: 1,2-Diacyl-sn-glycerol <=> 1-Acylglycerol. 1,2-Diacyl-sn-glycerol + H2O <=> 1-Acylglycerol + Fatty acid (R02687, EC 3.1.1.3). Catalysed by pancreatic triacylglycerol lipase: Dyak_GE17570, Dyak_GE18762, Dyak_GE27318; pancreatic lipase-related protein 2: Dyak_GE17652; gastric triacylglycerol lipase: Dyak_GE19683, Dyak_GE24500.
Step 3: 1-Acylglycerol <=> Glycerol. 1-Acylglycerol + H2O <=> Glycerol + Fatty acid (R01351, EC 3.1.1.23). Catalysed by abhydrolase domain-containing protein 16A: Dyak_GE21430.

UDP-Glc biosynthesis, Glc => UDP-Glc (module M00549, complete in this genome):
Step 1: alpha-D-Glucose <=> alpha-D-Glucose 6-phosphate. Reaction R01786 (Dyak_Hex-C, Dyak_Hex-A, Dyak_Hex-t1, Dyak_Hex-t2), as in step 1 of module M00001.
Step 2: alpha-D-Glucose 6-phosphate <=> D-Glucose 1-phosphate. D-Glucose 1-phosphate <=> alpha-D-Glucose 6-phosphate (R00959, EC 5.4.2.2). Catalysed by phosphoglucomutase: Dyak_GE22565, Dyak_Pgm (Dyak_GE22586); phosphoglucomutase / phosphopentomutase: Dyak_GE12285.
Step 3: D-Glucose 1-phosphate <=> UDP-glucose. UTP + D-Glucose 1-phosphate <=> Diphosphate + UDP-glucose (R00289, EC 2.7.7.9). Catalysed by UTP--glucose-1-phosphate uridylyltransferase: Dyak_GE21254.

Phosphatidylcholine (PC) biosynthesis, choline => PC (module M00090, complete in this genome):
Step 1: Choline <=> Choline phosphate. ATP + Choline <=> ADP + Choline phosphate (R01021, EC 2.7.1.32). Catalysed by choline/ethanolamine kinase: Dyak_GE12985.
Step 2: Choline phosphate <=> CDP-choline. CTP + Choline phosphate <=> Diphosphate + CDP-choline (R01890, EC 2.7.7.15). Catalysed by choline-phosphate cytidylyltransferase: Dyak_GE21159, Dyak_GE21160.
Step 3: CDP-choline <=> Phosphatidylcholine. CDP-choline + 1,2-Diacyl-sn-glycerol <=> CMP + Phosphatidylcholine (R01321, EC 2.7.8.2). Catalysed by choline/ethanolamine phosphotransferase: Dyak_GE13358.

Phosphatidylethanolamine (PE) biosynthesis, ethanolamine => PE (module M00092, complete in this genome):
Step 1: Ethanolamine <=> Ethanolamine phosphate. ATP + Ethanolamine <=> ADP + Ethanolamine phosphate (R01468, EC 2.7.1.82). Catalysed by ethanolamine kinase: Dyak_GE17256; choline/ethanolamine kinase: Dyak_GE12985.
Step 2: Ethanolamine phosphate <=> CDP-ethanolamine. CTP + Ethanolamine phosphate <=> Diphosphate + CDP-ethanolamine (R02038, EC 2.7.7.14). Catalysed by ethanolamine-phosphate cytidylyltransferase: Dyak_Pect (Dyak_GE18624).
Step 3: CDP-ethanolamine <=> Phosphatidylethanolamine. CDP-ethanolamine + 1,2-Diacyl-sn-glycerol <=> CMP + Phosphatidylethanolamine (R02057, EC 2.7.8.1). Catalysed by ethanolaminephosphotransferase: Dyak_GE13266, Dyak_GE18335; choline/ethanolamine phosphotransferase: Dyak_GE13358.

Glycogen biosynthesis, glucose-1P => glycogen/starch (module M00854, complete in this genome):
Step 1: D-Glucose 1-phosphate <=> UDP-glucose. Reaction R00289 (Dyak_GE21254), as in step 3 of module M00549.
Step 2: UDP-glucose <=> Amylose. UDP-glucose + Amylose <=> UDP + Amylose (R00292, EC 2.4.1.11). Catalysed by glycogen synthase: Dyak_GE26410; glycogenin: Dyak_GE12180.
Step 3: From the substrate of step 1: D-Glucose 1-phosphate <=> ADP-glucose. Reaction R00948. No gene is listed for this step.
Step 4: ADP-glucose <=> Amylose. Reaction R02421. No gene is listed for this step.
Step 5: Amylose <=> Starch (R02110, EC 2.4.1.18). Catalysed by 1,4-alpha-glucan branching enzyme: Dyak_GE12519.

Lipoic acid biosynthesis, animals and bacteria, octanoyl-ACP => dihydrolipoyl-H => dihydrolipoyl-E2 (module M00883, complete in this genome):
Step 1: Octanoyl-[acp] <=> [Glycine cleavage system H]-N6-octanoyl-L-lysine. Octanoyl-[acp] + Glycine cleavage system H <=> [Glycine cleavage system H]-N6-octanoyl-L-lysine + Acyl-carrier protein (R12428, EC 2.3.1.181). Catalysed by lipoyl(octanoyl) transferase 2: Dyak_GE25349.
Step 2: [Glycine cleavage system H]-N6-octanoyl-L-lysine <=> Dihydrolipoylprotein. [Glycine cleavage system H]-N6-octanoyl-L-lysine + [Fe-S] cluster scaffold protein carrying a [4Fe-4S]2+ cluster + 2 S-Adenosyl-L-methionine + 2 Reduced [2Fe-2S] ferredoxin + 8 H+ <=> Dihydrolipoylprotein + [Fe-S] cluster scaffold protein + 2 Hydrogen sulfide + 4 Fe2+ + 2 L-Methionine + 2 5'-Deoxyadenosine + 2 Oxidized [2Fe-2S] ferredoxin (R12424, EC 2.8.1.8). Catalysed by lipoyl synthase: Dyak_GE22400, Dyak_GE22745.
Step 3: Dihydrolipoylprotein <=> Enzyme N6-(dihydrolipoyl)lysine. Dihydrolipoylprotein + Lipoyl-carrier protein E2 <=> Glycine cleavage system H + Enzyme N6-(dihydrolipoyl)lysine (R12432, EC 2.3.1.204). Catalysed by lipoyltransferase 1: Dyak_GE11767.

Molting hormone biosynthesis, insects, 2,22,25-trideoxyecdysone => ecdysone => 20-hydroxyecdysone (module M01013, complete in this genome):
Step 1: 2,22,25-Trideoxyecdysone <=> 2,22-Dideoxyecdysone (R08133, EC 1.14.-.-). Catalysed by ecdysteroid 25-hydroxylase: Dyak_GE17743.
Step 2: 2,22-Dideoxyecdysone <=> 2-Deoxyecdysone. 2,22-Dideoxyecdysone + Oxygen + 2 Reduced adrenal ferredoxin + 2 H+ <=> 2-Deoxyecdysone + 2 Oxidized adrenal ferredoxin + H2O (R08134, EC 1.14.15.44). Catalysed by 3-dehydro-2,22-dideoxyecdysone 22-hydroxylase: Dyak_GE21407.
Step 3: 2-Deoxyecdysone <=> Ecdysone (R08135, EC 1.14.-.-). Catalysed by ecdysteroid 2-hydroxylase: Dyak_GE24206.
Step 4: Ecdysone <=> 20-Hydroxyecdysone. Ecdysone + Reduced acceptor + Oxygen <=> 20-Hydroxyecdysone + Acceptor + H2O (R02374, EC 1.14.99.22). Catalysed by ecdysone 20-monooxygenase: Dyak_GE22018.

GDP-Man biosynthesis, Man => GDP-Man (module M01015, complete in this genome):
Step 1: D-Mannose <=> D-Mannose 6-phosphate. ATP + D-Mannose <=> ADP + D-Mannose 6-phosphate (R01326, EC 2.7.1.1). Catalysed by hexokinase: Dyak_Hex-C, Dyak_Hex-A, Dyak_Hex-t1, Dyak_Hex-t2.
Step 2: D-Mannose 6-phosphate <=> D-Mannose 1-phosphate (R01818, EC 5.4.2.8). Catalysed by phosphomannomutase: Dyak_GE21911.
Step 3: D-Mannose 1-phosphate <=> GDP-mannose. GTP + D-Mannose 1-phosphate <=> Diphosphate + GDP-mannose (R00885, EC 2.7.7.13). Catalysed by mannose-1-phosphate guanylyltransferase: Dyak_GE14141, Dyak_GE25436, Dyak_GE28201.

Polyamine biosynthesis, arginine => ornithine => putrescine (module M00134, complete in this genome):
Step 1: L-Arginine <=> L-Ornithine. L-Arginine + H2O <=> L-Ornithine + Urea (R00551, EC 3.5.3.1). Catalysed by arginase: Dyak_GE16619.
Step 2: L-Ornithine <=> Putrescine. L-Ornithine <=> Putrescine + CO2 (R00670, EC 4.1.1.17). Catalysed by ornithine decarboxylase: Dyak_GE19168, Dyak_GE19169.

GABA biosynthesis, eukaryotes, putrescine => GABA (module M00135, complete in this genome):
Step 1: Putrescine <=> N-Acetylputrescine. Reaction R01156. No gene is listed for this step.
Step 2: N-Acetylputrescine <=> N4-Acetylaminobutanal. N-Acetylputrescine + H2O + Oxygen <=> N4-Acetylaminobutanal + Ammonia + Hydrogen peroxide (R04025, EC 1.4.3.4). Catalysed by monoamine oxidase: Dyak_GE23466.
Step 3: N4-Acetylaminobutanal <=> 4-Acetamidobutanoate. N4-Acetylaminobutanal + NAD+ + H2O <=> 4-Acetamidobutanoate + NADH + H+ (R05050, EC 1.2.1.3). Catalysed by aldehyde dehydrogenase (NAD+): Dyak_GE10603, Dyak_GE18837; aldehyde dehydrogenase family 7 member A1: Dyak_GE22513, Dyak_GE22917.
Step 4: 4-Acetamidobutanoate <=> 4-Aminobutanoate. Reaction R01987. No gene is listed for this step.

Glutathione biosynthesis, glutamate => glutathione (module M00118, complete in this genome):
Step 1: L-Glutamate <=> gamma-L-Glutamyl-L-cysteine. ATP + L-Glutamate + L-Cysteine <=> ADP + Orthophosphate + gamma-L-Glutamyl-L-cysteine (R00894, EC 6.3.2.2). Catalysed by glutamate---cysteine ligase catalytic subunit: Dyak_GE17482; glutamate---cysteine ligase regulatory subunit: Dyak_GE24018.
Step 2: gamma-L-Glutamyl-L-cysteine <=> Glutathione. ATP + gamma-L-Glutamyl-L-cysteine + Glycine <=> ADP + Orthophosphate + Glutathione (R00497, EC 6.3.2.3). Catalysed by glutathione synthase: Dyak_GE17697.

Sphingosine degradation (module M00100, complete in this genome):
Step 1: Sphingosine <=> Sphingosine 1-phosphate. Sphingosine + ATP <=> Sphingosine 1-phosphate + ADP (R01926, EC 2.7.1.91). Catalysed by sphingosine kinase: Dyak_GE15936, Dyak_GE20353.
Step 2: Sphingosine 1-phosphate <=> Ethanolamine phosphate. Sphingosine 1-phosphate <=> Ethanolamine phosphate + Hexadecenal (R06516, EC 4.1.2.27). Catalysed by sphinganine-1-phosphate aldolase: Dyak_GE14215.

Glycogen degradation, glycogen => glucose-6P (module M00855, complete in this genome):
Step 1: Starch <=> D-Glucose 1-phosphate. Starch + Orthophosphate <=> Amylose + D-Glucose 1-phosphate (R02111, EC 2.4.1.1). Catalysed by glycogen phosphorylase: Dyak_GE17935; glycogen debranching enzyme: Dyak_GE12190.
Step 2: D-Glucose 1-phosphate <=> D-Glucose 6-phosphate (R08639, EC 5.4.2.2). Catalysed by phosphoglucomutase: Dyak_GE22565, Dyak_Pgm.

GDP-L-Fuc biosynthesis, GDP-Man => GDP-L-Fuc (module M01016, complete in this genome):
Step 1: GDP-mannose <=> GDP-4-dehydro-6-deoxy-D-mannose. GDP-mannose <=> GDP-4-dehydro-6-deoxy-D-mannose + H2O (R00888, EC 4.2.1.47). Catalysed by GDPmannose 4,6-dehydratase: Dyak_GE18711.
Step 2: GDP-4-dehydro-6-deoxy-D-mannose <=> GDP-L-fucose. GDP-L-fucose + NADP+ <=> GDP-4-dehydro-6-deoxy-D-mannose + NADPH + H+ (R05692, EC 1.1.1.271). Catalysed by GDP-L-fucose synthase: Dyak_GE11625.

GPI-anchor biosynthesis, core oligosaccharide (module M00065, partly present):
Step 1: 1-Phosphatidyl-D-myo-inositol <=> (GlcNAc)1 (Ino-P)1. UDP-N-acetyl-D-glucosamine + 1-Phosphatidyl-D-myo-inositol <=> UDP + G00143 (R05916, EC 2.4.1.198). Catalysed by phosphatidylinositol N-acetylglucosaminyltransferase subunit A: Dyak_GE13967; phosphatidylinositol N-acetylglucosaminyltransferase subunit H: Dyak_GE11165, Dyak_GE24958; phosphatidylinositol N-acetylglucosaminyltransferase subunit C: Dyak_GE20693; phosphatidylinositol N-acetylglucosaminyltransferase subunit Q: Dyak_GE17265; phosphatidylinositol N-acetylglucosaminyltransferase subunit P: Dyak_GE10644; dolichol phosphate-mannose biosynthesis regulatory protein: Dyak_GE21356.
Step 2: (GlcNAc)1 (Ino-P)1 <=> (GlcN)1 (Ino-P)1. G00143 + H2O <=> G00144 + Acetate (R05917, EC 3.5.1.89). Catalysed by N-acetylglucosaminylphosphatidylinositol deacetylase: Dyak_GE25096.
Step 3: (GlcN)1 (Ino-P)1 <=> (GlcN)1 (Ino(acyl)-P)1. G00144 + Palmitoyl-CoA <=> G00145 + CoA (R05918, EC 2.3.-.-). Catalysed by glucosaminylphosphatidylinositol acyltransferase: Dyak_GE18153, Dyak_GE20920.
Step 4: (GlcN)1 (Ino(acyl)-P)1 <=> (GlcN)1 (Ino(acyl)-P)1 (Man)1. Dolichyl phosphate D-mannose + G00145 <=> Dolichyl phosphate + G00146 (R05919, EC 2.4.1.-). Catalysed by GPI mannosyltransferase 1 subunit M: Dyak_GE13688; GPI mannosyltransferase 1 subunit X: Dyak_GE23519.
Step 5: (GlcN)1 (Ino(acyl)-P)1 (Man)1 <=> (GlcN)1 (Ino(acyl)-P)1 (Man)2. G00146 + Dolichyl phosphate D-mannose <=> G13128 + Dolichyl phosphate (R12350, EC 2.4.1.-). Catalysed by GPI mannosyltransferase 2: Dyak_GE11632.
Step 6: (GlcN)1 (Ino(acyl)-P)1 (Man)2 <=> (GlcN)1 (Ino(acyl)-P)1 (Man)2 (EtN)1 (P)1. G13128 + Phosphatidylethanolamine <=> G00148 + 1,2-Diacyl-sn-glycerol (R12351, EC 2.7.-.-). Catalysed by GPI ethanolamine phosphate transferase 1: Dyak_GE21819.
Step 7: (GlcN)1 (Ino(acyl)-P)1 (Man)2 (EtN)1 (P)1 <=> (GlcN)1 (Ino(acyl)-P)1 (Man)3 (EtN)1 (P)1. Dolichyl phosphate D-mannose + G00148 <=> Dolichyl phosphate + G00149 (R05922, EC 2.4.1.-). Catalysed by GPI mannosyltransferase 3: Dyak_GE21379.
Step 8: (GlcN)1 (Ino(acyl)-P)1 (Man)3 (EtN)1 (P)1 <=> (GlcN)1 (Ino(acyl)-P)1 (Man)3 (EtN)2 (P)2. Phosphatidylethanolamine + G00149 <=> 1,2-Diacyl-sn-glycerol + G13044 (R08107, EC 2.7.-.-). Catalysed by GPI ethanolamine phosphate transferase 2/3 subunit F: Dyak_GE19615; GPI ethanolamine phosphate transferase 3 subunit O: Dyak_GE11970.
Step 9: (GlcN)1 (Ino(acyl)-P)1 (Man)3 (EtN)2 (P)2 <=> (GlcN)1 (Ino(acyl)-P)1 (Man)3 (EtN)3 (P)3. Phosphatidylethanolamine + G13044 <=> 1,2-Diacyl-sn-glycerol + G13152 (R12702, EC 2.7.-.-). Catalysed by GPI ethanolamine phosphate transferase 2/3 subunit F: Dyak_GE19615; ethanolamine phosphate transferase 2 subunit G: Dyak_GE19130.

Photorespiration (module M00532, partly present):
Step 1: D-Ribulose 1,5-bisphosphate <=> 2-Phosphoglycolate + 3-Phospho-D-glycerate. Reaction R03140. No gene is listed for this step.
Step 2: 2-Phosphoglycolate <=> Glycolate. 2-Phosphoglycolate + H2O <=> Glycolate + Orthophosphate (R01334, EC 3.1.3.18). Catalysed by phosphoglycolate phosphatase: Dyak_GE14167, Dyak_GE21678, Dyak_GE21679, Dyak_GE22109, Dyak_GE22110.
Step 3: Glycolate + Oxygen <=> Glyoxylate + Hydrogen peroxide (R00475, EC 1.1.3.15). Catalysed by (S)-2-hydroxy-acid oxidase: Dyak_GE12845.
Step 4: Hydrogen peroxide => Oxygen. 2 Hydrogen peroxide <=> Oxygen + 2 H2O (R00009, EC 1.11.1.6). Catalysed by catalase: Dyak_GE18791, Dyak_GE19975.
Step 5: From the product of step 3: Glyoxylate + L-Glutamate <=> 2-Oxoglutarate + Glycine. Glycine + 2-Oxoglutarate <=> Glyoxylate + L-Glutamate (R00372, EC 2.6.1.44). Catalysed by alanine-glyoxylate transaminase / (R)-3-amino-2-methylpropionate-pyruvate transaminase: Dyak_GE19492; alanine-glyoxylate transaminase / serine-glyoxylate transaminase / serine-pyruvate transaminase: Dyak_Spat (Dyak_GE16753).
- Alternative to step 5: Glyoxylate <=> Glycine. L-Alanine + Glyoxylate <=> Pyruvate + Glycine (R00369, EC 2.6.1.44). Catalysed by alanine-glyoxylate transaminase / (R)-3-amino-2-methylpropionate-pyruvate transaminase: Dyak_GE19492; alanine-glyoxylate transaminase / serine-glyoxylate transaminase / serine-pyruvate transaminase: Dyak_Spat.
Step 6: Glycine <=> L-Serine. Reaction R00945 (Dyak_GE15684), as in step 1 of module M00141.
Step 7: L-Serine + Glyoxylate <=> Hydroxypyruvate + Glycine (R00588, EC 2.6.1.45). Catalysed by alanine-glyoxylate transaminase / serine-glyoxylate transaminase / serine-pyruvate transaminase: Dyak_Spat.
Step 8: Hydroxypyruvate <=> D-Glycerate. D-Glycerate + NAD+ <=> Hydroxypyruvate + NADH + H+ (R01388, EC 1.1.1.81). Catalysed by glyoxylate/hydroxypyruvate reductase: Dyak_GE10159, Dyak_GE12350, Dyak_GE12351, Dyak_GE12352. Alternatively: D-Glycerate + NADP+ <=> Hydroxypyruvate + NADPH + H+ (R01392, EC 1.1.1.79, 1.1.1.81). Catalysed by glyoxylate/hydroxypyruvate reductase: Dyak_GE10159, Dyak_GE12350, Dyak_GE12351, Dyak_GE12352.
Step 9: D-Glycerate <=> 3-Phospho-D-glycerate. Reaction R01514. No gene is listed for this step.
Step 10: From the product of step 7: Glycine <=> Ammonia. Reaction R01221 (Dyak_GE26022, Dyak_GE19931, Dyak_GE18481, Dyak_GE22349, Dyak_GE22960), as in step 4 of module M00621.

Tetrahydrofolate biosynthesis, GTP => THF (module M00126, partly present):
Step 1: GTP <=> Formamidopyrimidine nucleoside triphosphate. Reaction R00428 (Dyak_GE12177), as in step 1 of module M00842.
Step 2: Formamidopyrimidine nucleoside triphosphate <=> 2,5-Diaminopyrimidine nucleoside triphosphate. Reaction R05046 (Dyak_GE12177), as in step 2 of module M00842.
Step 3: 2,5-Diaminopyrimidine nucleoside triphosphate <=> 2,5-Diamino-6-(5'-triphosphoryl-3',4'-trihydroxy-2'-oxopentyl)-amino-4-oxopyrimidine. Reaction R05048 (Dyak_GE12177), as in step 3 of module M00842.
Step 4: 2,5-Diamino-6-(5'-triphosphoryl-3',4'-trihydroxy-2'-oxopentyl)-amino-4-oxopyrimidine <=> 7,8-Dihydroneopterin 3'-triphosphate. Reaction R04639 (Dyak_GE12177), as in step 4 of module M00842.
Step 5: 7,8-Dihydroneopterin 3'-triphosphate <=> Dihydroneopterin phosphate. Reaction R04638. No gene is listed for this step.
Step 6: Dihydroneopterin phosphate <=> 7,8-Dihydroneopterin. Reaction R04621. No gene is listed for this step.
- Alternative to steps 5-6: 7,8-Dihydroneopterin 3'-triphosphate <=> 7,8-Dihydroneopterin. 7,8-Dihydroneopterin 3'-triphosphate + 3 H2O <=> 7,8-Dihydroneopterin + 3 Orthophosphate (R04620, EC 3.1.3.1). Catalysed by alkaline phosphatase: Dyak_GE10917, Dyak_GE11692, Dyak_GE11693, Dyak_GE11694, Dyak_GE13250, Dyak_GE17198, Dyak_GE19286, Dyak_GE20547, Dyak_GE21498, Dyak_GE22333, Dyak_GE22974, Dyak_GE24706, Dyak_GE25027, Dyak_GE25953.
Step 7: 7,8-Dihydroneopterin <=> 6-(Hydroxymethyl)-7,8-dihydropterin. Reaction R03504. No gene is listed for this step.
Step 8: 6-(Hydroxymethyl)-7,8-dihydropterin <=> 6-Hydroxymethyl-7,8-dihydropterin diphosphate. Reaction R03503. No gene is listed for this step.
Step 9: From the product of step 7: 6-(Hydroxymethyl)-7,8-dihydropterin <=> Dihydropteroate. Reaction R03066. No gene is listed for this step.
Step 10: From the product of step 8: 6-Hydroxymethyl-7,8-dihydropterin diphosphate <=> Dihydropteroate. Reaction R03067. No gene is listed for this step.
Step 11: Dihydropteroate <=> Dihydrofolate. ATP + Dihydropteroate + L-Glutamate <=> ADP + Orthophosphate + Dihydrofolate (R02237, EC 6.3.2.17). Catalysed by folylpolyglutamate synthase: Dyak_GE14783, Dyak_GE17018.
Step 12: Dihydrofolate <=> Tetrahydrofolate. Tetrahydrofolate + NAD+ <=> Dihydrofolate + NADH + H+ (R00936, EC 1.5.1.3). Catalysed by dihydrofolate reductase: Dyak_GE24403. Alternatively: Tetrahydrofolate + NADP+ <=> Dihydrofolate + NADPH + H+ (R00939, EC 1.5.1.3). Catalysed by dihydrofolate reductase: Dyak_GE24403.

Lysine degradation, lysine => saccharopine => acetoacetyl-CoA (module M00032, partly present):
Step 1: L-Lysine <=> N6-(L-1,3-Dicarboxypropyl)-L-lysine. N6-(L-1,3-Dicarboxypropyl)-L-lysine + NADP+ + H2O <=> L-Lysine + 2-Oxoglutarate + NADPH + H+ (R00716, EC 1.5.1.8). Catalysed by alpha-aminoadipic semialdehyde synthase: Dyak_GE18334.
Step 2: N6-(L-1,3-Dicarboxypropyl)-L-lysine <=> L-2-Aminoadipate 6-semialdehyde. N6-(L-1,3-Dicarboxypropyl)-L-lysine + NAD+ + H2O <=> L-Glutamate + L-2-Aminoadipate 6-semialdehyde + NADH + H+ (R02313, EC 1.5.1.9). Catalysed by alpha-aminoadipic semialdehyde synthase: Dyak_GE18334.
Step 3: L-2-Aminoadipate 6-semialdehyde <=> L-2-Aminoadipate. L-2-Aminoadipate 6-semialdehyde + NAD+ + H2O <=> L-2-Aminoadipate + NADH + H+ (R03102, EC 1.2.1.31). Catalysed by aldehyde dehydrogenase family 7 member A1: Dyak_GE22513, Dyak_GE22917. Alternatively: L-2-Aminoadipate 6-semialdehyde + NADP+ + H2O <=> L-2-Aminoadipate + NADPH + H+ (R03103, EC 1.2.1.31). Catalysed by aldehyde dehydrogenase family 7 member A1: Dyak_GE22513, Dyak_GE22917.
Step 4: L-2-Aminoadipate <=> 2-Oxoadipate. Reaction R01939. No gene is listed for this step.
Step 5: 2-Oxoadipate + Enzyme N6-(lipoyl)lysine => [Dihydrolipoyllysine-residue succinyltransferase] S-glutaryldihydrolipoyllysine. 2-Oxoadipate + Enzyme N6-(lipoyl)lysine <=> [Dihydrolipoyllysine-residue succinyltransferase] S-glutaryldihydrolipoyllysine + CO2 (R01940, EC 1.2.4.-). Catalysed by 2-oxoadipate dehydrogenase E1 component: Dyak_GE10922. Alternatively: 2-Oxoadipate + Thiamin diphosphate <=> 4-Carboxy-1-hydroxybutyryl-ThPP + CO2 (R13166, EC 1.2.4.-). Catalysed by 2-oxoadipate dehydrogenase E1 component: Dyak_GE10922. Then: 4-Carboxy-1-hydroxybutyryl-ThPP + Enzyme N6-(lipoyl)lysine <=> [Dihydrolipoyllysine-residue succinyltransferase] S-glutaryldihydrolipoyllysine + Thiamin diphosphate (R13167, EC 1.2.4.-). Catalysed by 2-oxoadipate dehydrogenase E1 component: Dyak_GE10922.
Step 6: [Dihydrolipoyllysine-residue succinyltransferase] S-glutaryldihydrolipoyllysine => Glutaryl-CoA. Glutaryl-CoA + Enzyme N6-(dihydrolipoyl)lysine <=> CoA + [Dihydrolipoyllysine-residue succinyltransferase] S-glutaryldihydrolipoyllysine (R02571, EC 2.3.1.61). Catalysed by 2-oxoglutarate dehydrogenase E2 component (dihydrolipoamide succinyltransferase): Dyak_GE26088.
- Alternative to steps 5-6: 2-Oxoadipate <=> Glutaryl-CoA. 2-Oxoadipate + CoA + NAD+ <=> Glutaryl-CoA + CO2 + NADH + H+ (R01933, EC 1.2.1.-). Catalysed by dihydrolipoyl dehydrogenase: Dyak_GE19931; 2-oxoglutarate dehydrogenase E2 component (dihydrolipoamide succinyltransferase): Dyak_GE26088; 2-oxoadipate dehydrogenase E1 component: Dyak_GE10922.
Step 7: New starting compound: Enzyme N6-(dihydrolipoyl)lysine <=> Enzyme N6-(lipoyl)lysine. Reaction R07618 (Dyak_GE19931), as in step 6 of module M00009.
Step 8: From the product of step 6: Glutaryl-CoA <=> Crotonoyl-CoA. Glutaryl-CoA + Electron-transferring flavoprotein <=> Crotonoyl-CoA + Reduced electron-transferring flavoprotein + CO2 (R02488, EC 1.3.8.6). Catalysed by glutaryl-CoA dehydrogenase: Dyak_GE18434.
Step 9: Crotonoyl-CoA <=> (S)-3-Hydroxybutanoyl-CoA. Reaction R03026 (Dyak_GE13337, Dyak_GE10479), as in step 26 of module M00087.
Step 10: (S)-3-Hydroxybutanoyl-CoA <=> Acetoacetyl-CoA. Reaction R01975. No gene is listed for this step.

Heparan sulfate degradation (module M00078, partly present):
Step 1: Heparan sulfate <=> (GlcA)2 (GlcN)1 (GlcNAc)1 (LIdoA)1 (S)4. Reaction R07811. No gene is listed for this step.
Step 2: (GlcA)2 (GlcN)1 (GlcNAc)1 (LIdoA)1 (S)4 <=> (GlcA)2 (GlcN)1 (GlcNAc)1 (LIdoA)1 (S)3. G13034 + H2O <=> G13035 + Sulfate (R07812, EC 3.1.6.13). Catalysed by iduronate 2-sulfatase: Dyak_GE21364.
Step 3: (GlcA)2 (GlcN)1 (GlcNAc)1 (LIdoA)1 (S)3 <=> (GlcA)2 (GlcN)1 (GlcNAc)1 (S)3. G13035 + H2O <=> G13036 + L-Iduronic acid (R07813, EC 3.2.1.76). Catalysed by L-iduronidase: Dyak_GE13010.
Step 4: (GlcA)2 (GlcN)1 (GlcNAc)1 (S)3 <=> (GlcA)2 (GlcN)1 (GlcNAc)1 (S)2. G13036 + H2O <=> G13037 + Sulfate (R07814, EC 3.10.1.1). Catalysed by N-sulfoglucosamine sulfohydrolase: Dyak_GE25163.
Step 5: (GlcA)2 (GlcN)1 (GlcNAc)1 (S)2 <=> (GlcA)2 (GlcNAc)2 (S)2. Acetyl-CoA + G13037 <=> CoA + G13038 (R07815, EC 2.3.1.78). Catalysed by heparan-alpha-glucosaminide N-acetyltransferase: Dyak_GE16376.
Step 6: (GlcA)2 (GlcNAc)2 (S)2 <=> (GlcA)2 (GlcNAc)1 (S)2. G13038 + H2O <=> G13039 + N-Acetyl-D-glucosamine (R07816, EC 3.2.1.50). Catalysed by alpha-N-acetylglucosaminidase: Dyak_GE10991.
Step 7: (GlcA)2 (GlcNAc)1 (S)2 <=> (GlcA)2 (GlcNAc)1 (S)1. Reaction R07817. No gene is listed for this step.
Step 8: (GlcA)2 (GlcNAc)1 (S)1 <=> (GlcA)1 (GlcNAc)1 (S)1. G13040 + H2O <=> G09660 + D-Glucuronate (R07818, EC 3.2.1.31). Catalysed by beta-glucuronidase: Dyak_GE13860, Dyak_GE23298.
Step 9: (GlcA)1 (GlcNAc)1 (S)1 <=> (GlcA)1 (GlcNAc)1. G09660 + H2O <=> G02632 + Sulfate (R07819, EC 3.1.6.14). Catalysed by N-acetylglucosamine-6-sulfatase: Dyak_GE13365.

beta-Oxidation, peroxisome, tri/dihydroxycholestanoyl-CoA => choloyl/chenodeoxycholoyl-CoA (module M00862, partly present):
Step 1: (25S)-3alpha,7alpha,12alpha-Trihydroxy-5beta-cholestan-26-oyl-CoA <=> (24E)-3alpha,7alpha,12alpha-Trihydroxy-5beta-cholest-24-enoyl-CoA. Reaction R08735. No gene is listed for this step.
Step 2: (24E)-3alpha,7alpha,12alpha-Trihydroxy-5beta-cholest-24-enoyl-CoA <=> (24R,25R)-3alpha,7alpha,12alpha,24-Tetrahydroxy-5beta-cholestanoyl-CoA. (24R,25R)-3alpha,7alpha,12alpha,24-Tetrahydroxy-5beta-cholestanoyl-CoA <=> (24E)-3alpha,7alpha,12alpha-Trihydroxy-5beta-cholest-24-enoyl-CoA + H2O (R04813, EC 4.2.1.107). Catalysed by (3R)-3-hydroxyacyl-CoA dehydrogenase / 3a,7a,12a-trihydroxy-5b-cholest-24-enoyl-CoA hydratase / enoyl-CoA hydratase 2: Dyak_GE17252.
Step 3: (24R,25R)-3alpha,7alpha,12alpha,24-Tetrahydroxy-5beta-cholestanoyl-CoA <=> 3alpha,7alpha,12alpha-Trihydroxy-5beta-24-oxocholestanoyl-CoA. (24R,25R)-3alpha,7alpha,12alpha,24-Tetrahydroxy-5beta-cholestanoyl-CoA + NAD+ <=> 3alpha,7alpha,12alpha-Trihydroxy-5beta-24-oxocholestanoyl-CoA + NADH + H+ (R04812, EC 1.1.1.-). Catalysed by (3R)-3-hydroxyacyl-CoA dehydrogenase / 3a,7a,12a-trihydroxy-5b-cholest-24-enoyl-CoA hydratase / enoyl-CoA hydratase 2: Dyak_GE17252.
Step 4: 3alpha,7alpha,12alpha-Trihydroxy-5beta-24-oxocholestanoyl-CoA <=> Choloyl-CoA. Propanoyl-CoA + Choloyl-CoA <=> CoA + 3alpha,7alpha,12alpha-Trihydroxy-5beta-24-oxocholestanoyl-CoA (R03719, EC 2.3.1.176). Catalysed by sterol carrier protein 2: Dyak_GE12703, Dyak_GE13211.
Step 5: New starting compound: (25S)-3alpha,7alpha-Dihydroxy-5beta-cholestanoyl-CoA <=> (24E)-3alpha,7alpha-Dihydroxy-5beta-cholest-24-enoyl-CoA. Reaction R08740. No gene is listed for this step.
Step 6: (24E)-3alpha,7alpha-Dihydroxy-5beta-cholest-24-enoyl-CoA <=> (24R,25R)-3alpha,7alpha,24-Trihydroxy-5beta-cholestanoyl-CoA. (24E)-3alpha,7alpha-Dihydroxy-5beta-cholest-24-enoyl-CoA + H2O <=> (24R,25R)-3alpha,7alpha,24-Trihydroxy-5beta-cholestanoyl-CoA (R04809, EC 4.2.1.107). Catalysed by (3R)-3-hydroxyacyl-CoA dehydrogenase / 3a,7a,12a-trihydroxy-5b-cholest-24-enoyl-CoA hydratase / enoyl-CoA hydratase 2: Dyak_GE17252.
Step 7: (24R,25R)-3alpha,7alpha,24-Trihydroxy-5beta-cholestanoyl-CoA <=> 3alpha,7alpha-Dihydroxy-5beta-24-oxocholestanoyl-CoA. (24R,25R)-3alpha,7alpha,24-Trihydroxy-5beta-cholestanoyl-CoA + NAD+ <=> 3alpha,7alpha-Dihydroxy-5beta-24-oxocholestanoyl-CoA + NADH + H+ (R04810, EC 1.1.1.-). Catalysed by (3R)-3-hydroxyacyl-CoA dehydrogenase / 3a,7a,12a-trihydroxy-5b-cholest-24-enoyl-CoA hydratase / enoyl-CoA hydratase 2: Dyak_GE17252.
